Ether lipid metabolism in Enterobacter sp. (strain 638)
Subsystem of Path2Models BMID000000141544, a genome-scale metabolic model of Enterobacter sp. (strain 638). It holds 4 reactions and 1 gene.
The model assigns no subsystems; reactions are grouped by the KEGG pathway of their KEGG reaction, so a group may be only a fragment of its pathway. Arrows are two-way because the pipeline did not curate directions.

- 1-alkyl-sn-glycero-3-phosphocholine + fatty acid anion ⇌ 2-acyl-1-alkyl-sn-glycero-3-phosphocholine + H2O in the intracellular. Plasmanylcholine 2-acylhydrolase (EC 3.1.1.4), encoded by Ent638_3975.
- 1-alkyl-sn-glycero-3-phosphocholine + acyl-CoA ⇌ CoA + 2-acyl-1-alkyl-sn-glycero-3-phosphocholine in the intracellular. Acyl-CoA:1-alkyl-sn-glycero-3-phosphocholine O-acyltransferase (EC 2.3.1.23, 2.3.1.63), encoded by Ent638_3975.
- 1-(alk-1-enyl)-sn-glycero-3-phosphoethanolamine + fatty acid anion ⇌ 1-(alk-1-enyl)-2-acyl-sn-glycero-3-phosphoethanolamine + H2O in the intracellular. Plasmenylethanolamine 2-acylhydrolase (EC 3.1.1.4), encoded by Ent638_3975.
- CoA + 1-(alk-1-enyl)-2-acyl-sn-glycero-3-phosphoethanolamine ⇌ acyl-CoA + 1-(alk-1-enyl)-sn-glycero-3-phosphoethanolamine in the intracellular. Acyl-CoA:1-alkenylglycerophosphoethanolamine O-acyltransferase (EC 2.3.1.121), encoded by Ent638_3975.